De Novo Triacylglycerol Biosynthesis TG(20:2(11Z,14Z)/22:5(4Z,7Z,10Z,13Z,16Z)/22:5(4Z,7Z,10Z,13Z,16Z)) (SMP0067829, PW068839)

Organism: Mus musculus
Category: Metabolic
Propagated by homology from PW035707

Steps:
1. NADH + Dihydroxyacetone phosphate + Hydrogen Ion => NAD + Glycerol 3-phosphate; catalyst: Glycerol-3-phosphate dehydrogenase [NAD(+)], cytoplasmic (Gpd1)
2. Eicosadienoyl-CoA + Glycerol 3-phosphate => Coenzyme A + LPA(20:2(11Z,14Z)/0:0); catalyst: Glycerol-3-phosphate acyltransferase 1, mitochondrial (Gpam)
3. Transport: LPA(20:2(11Z,14Z)/0:0) [Mitochondrial Outer Membrane] => LPA(20:2(11Z,14Z)/0:0) [Endoplasmic Reticulum Membrane]
4. Osbondoyl-CoA + LPA(20:2(11Z,14Z)/0:0) => Coenzyme A + PA(20:2(11Z,14Z)/22:5(4Z,7Z,10Z,13Z,16Z)); catalyst: 1-acyl-sn-glycerol-3-phosphate acyltransferase beta (Agpat2)
5. Water + PA(20:2(11Z,14Z)/22:5(4Z,7Z,10Z,13Z,16Z)) => DG(20:2(11Z,14Z)/22:5(4Z,7Z,10Z,13Z,16Z)/0:0) + Phosphate; catalyst: Phosphatidate phosphatase LPIN1 (Lpin1)
6. DG(20:2(11Z,14Z)/22:5(4Z,7Z,10Z,13Z,16Z)/0:0) + Osbondoyl-CoA => Coenzyme A + TG(20:2(11Z,14Z)/22:5(4Z,7Z,10Z,13Z,16Z)/22:5(4Z,7Z,10Z,13Z,16Z)); catalyst: Diacylglycerol O-acyltransferase 1 (Dgat1)

Linked pathways:
Glycolysis via Dihydroxyacetone phosphate

Proteins:
Diacylglycerol O-acyltransferase 1 (Dgat1, Q9Z2A7); Glycerol-3-phosphate acyltransferase 1, mitochondrial (Gpam, Q61586); Phosphatidate phosphatase LPIN1 (Lpin1, Q91ZP3); 1-acyl-sn-glycerol-3-phosphate acyltransferase beta (Agpat2, Q8K3K7); Glycerol-3-phosphate dehydrogenase [NAD(+)], cytoplasmic (Gpd1, P13707)

Metabolites:
Coenzyme A; DG(20:2(11Z,14Z)/22:5(4Z,7Z,10Z,13Z,16Z)/0:0); Dihydroxyacetone phosphate; Eicosadienoyl-CoA; Glycerol 3-phosphate; Hydrogen Ion; LPA(20:2(11Z,14Z)/0:0); NAD; NADH; Osbondoyl-CoA; PA(20:2(11Z,14Z)/22:5(4Z,7Z,10Z,13Z,16Z)); Phosphate; TG(20:2(11Z,14Z)/22:5(4Z,7Z,10Z,13Z,16Z)/22:5(4Z,7Z,10Z,13Z,16Z)); Water

Summary:
A triglyceride (TG, triacylglycerol, TAG, or triacylglyceride) is an ester derived from glycerol and three fatty acids. Triglycerides are the main constituents of body fat in humans and other animals, as well as vegetable fat. They are also present in the blood to enable the bidirectional transference of adipose fat and blood glucose from the liver, and are a major component of human skin oils (Wikipedia). De novo biosynthesis of triglycerides is also known as the phosphatidic acid pathway, and it is mainly associated with the liver and adipose tissue. All membrane-localized enzymes are coloured dark green in the image. First, dihydroxyacetone phosphate (or glycerone phosphate) from glycolysis is used by the cytosolic enzyme glycerol-3-phosphate dehydrogenase [NAD(+)] to synthesize sn-glycerol 3-phosphate. Second, the mitochondrial outer membrane enzyme glycerol-3-phosphate acyltransferase esterifies an acyl-group to the sn-1 position of sn-glycerol 3-phosphate to form 1-acyl-sn-glycerol 3-phosphate (lysophosphatidic acid or LPA). The next three steps are localized to the endoplasmic reticulum membrane. The enzyme 1-acyl-sn-glycerol-3-phosphate acyltransferase converts LPA into phosphatidic acid (1,2-diacyl-sn-glycerol 3-phosphate) by esterifying an acyl-group to the sn-2 position of the glycerol backbone. Next, magnesium-dependent phosphatidate phosphatase catalyzes the conversion of phosphatidic acid into diacylglycerol. Last, the enzyme diacylglycerol O-acyltransferase synthesizes triacylglycerol from diacylglycerol and a fatty acyl-CoA.

References:
PMID 8944226